Pantothenate and CoA biosynthesis in Corynebacterium jeikeium
Subsystem of 38289.55 (emmamglass/Bacterial_Pathogens_GENRE_Database), a genome-scale metabolic model of Corynebacterium jeikeium. It holds 12 reactions and 11 genes.
The model file names no subsystems; reactions are grouped by the subsystem or pathway that their identifiers have in BiGG, VMH, KEGG or MetaCyc, so a group may be only a fragment of its pathway.
Identifiers like coa:DR71_1918 are KEGG genes, often of other species, which seem to stand in for this genome's matching genes.

reaction | equation | compartment | EC | gene rule | PMID
Acetolactate Synthase | 2 Pyruvate + H+ -> ALCTT + CO2 | cytosol | 2.2.1.6 | coa:DR71_1918 or coa:DR71_1919 or coa:DR71_358 | -
2,3-Dihydroxy-3-Methylbutanoate:Nadp+ Oxidoreductase (Isomerizing) | NADPH + H+ + ALCTT <-> 2,3-Dihydroxy-isovalerate + NADP | cytosol | 1.1.1.86 | coa:DR71_1920 | -
2,3-Dihydroxy-3-methylbutanoate hydro-lyase | 2,3-Dihydroxy-isovalerate -> H2O + 3-Methyl-2-oxobutanoate | cytosol | 4.2.1.9 | coa:DR71_1915 | -
3-CH3-2-OXOBUTANOATE-OH-CH3-XFER-RXN | H2O + 3-Methyl-2-oxobutanoate + 5-10-Methylenetetrahydrofolate <-> Tetrahydrofolate + 2-Dehydropantoate | cytosol | 2.1.2.11 | clw:CLAC_08240 | -
(R)-Pantoate:NADP+ 2-oxidoreductase | NADP + Pantoate <-> 2-Dehydropantoate + NADPH + H+ | cytosol | 1.1.1.169 | coa:DR71_351 | -
ATP:pantothenate 4'-phosphotransferase | Pantetheine + ATP <-> Phosphopantetheine + ADP + H+ | cytosol | 2.7.1.33, 2.7.1.34 | coa:DR71_504 | -
Pantetheine-Phosphate Adenylyltransferase | ATP + Phosphopantetheine -> PPi + Dephospho-CoA | cytosol | 2.7.7.3 | coa:DR71_1970 | -
ATP:pantothenate 4'-phosphotransferase | ATP + PAN <-> 4-phosphopantothenate + ADP + H+ | cytosol | 2.7.1.33 | coa:DR71_504 | -
(R)-4'-Phosphopantothenate:L-Cysteine Ligase | 4-phosphopantothenate + CTP + L-Cysteine -> PPi + CMP + 2 H+ + (R)-4'-Phosphopantothenoyl-L-cysteine | cytosol | 6.3.2.5 | coa:DR71_2175 | -
ATP:pantothenate 4'-phosphotransferase | N-Pantothenoylcysteine + ATP <-> (R)-4'-Phosphopantothenoyl-L-cysteine + ADP + H+ | cytosol | 2.7.1.33 | coa:DR71_504 | -
N-[(R)-4'-Phosphopantothenoyl]-L-cysteine carboxy-lyase | (R)-4'-Phosphopantothenoyl-L-cysteine + H+ -> CO2 + Phosphopantetheine | cytosol | 4.1.1.36 | coa:DR71_2175 | -
CoA:apo-[acyl-carrier-protein] pantetheinephosphotransferase | apo-ACP + CoA <-> Adenosine 3-5-bisphosphate + ACP | cytosol | 2.7.8.-, 2.7.8.7 | coa:DR71_1676 | -

Genes: coa:DR71_1918, coa:DR71_1919, coa:DR71_358, coa:DR71_504, coa:DR71_1920, coa:DR71_351, clw:CLAC_08240, coa:DR71_1915, coa:DR71_1970, coa:DR71_2175, coa:DR71_1676